Opt83333_1.gapfilled (migp11/consistency-analysis): D-galactarate, D-glucarate and D-glycerate catabolism
Organism: an organism or community that the file does not name
4 reactions and 5 genes.

reaction | equation | compartment | EC | gene rule | PMID
rxn01989: D-Glucarate hydro-lyase | D-Glucarate -> 5-Dehydro-4-deoxy-D-glucarate + H2O | cytosol | 4.2.1.40 | peg.2743 | -
rxn01990: 5-Dehydro-4-deoxy-D-glucarate tartronate-semialdehyde-lyase | 5-Dehydro-4-deoxy-D-glucarate <-> Tartronate semialdehyde + Pyruvate | cytosol | 4.1.2.20 | peg.3071 | -
rxn01280: (R)-Glycerate:NAD+ oxidoreductase | Glycerate + NAD <-> NADH + Tartronate semialdehyde + H+ | cytosol | 1.1.1.60 | (peg.3070) or (peg.505) | -
rxn03887: D-galactarate hydro-lyase | D-Mucic acid -> H2O + 5-Dehydro-4-deoxy-D-glucarate | cytosol | 4.2.1.42 | peg.3073 | -